Degradation of aromatic compounds - Desulfofarcimen acetoxidans
KEGG pathway dae01220
Organism: Desulfofarcimen acetoxidans (Prokaryotes > Bacteria > Clostridia > Desulfofarcimen)
Derived from the reference map by orthology, which does not show that the pathway is active here.
Class: Pathway map

Reactions
  2-Hydroxymuconate <=> gamma-Oxalocrotonate (R03966, EC 5.3.2.6). Catalysed by 4-oxalocrotonate tautomerase: Dtox_0609.
  Acetaldehyde => Acetyl-CoA. Acetaldehyde + CoA + NAD+ <=> Acetyl-CoA + NADH + H+ (R00228, EC 1.2.1.10). Catalysed by acetaldehyde dehydrogenase / alcohol dehydrogenase: Dtox_1709.
  2-Hydroxy-5-methyl-cis,cis-muconate <=> 2-Oxo-5-methyl-cis-muconate (R05389, EC 5.3.2.6). Catalysed by 4-oxalocrotonate tautomerase: Dtox_0609.
  Phenol => 4-Hydroxybenzoate. 4-Hydroxybenzoate <=> Phenol + CO2 (R01238, EC 4.1.1.61). Catalysed by flavin prenyltransferase: Dtox_3063.
  1-Hydroxymethylnaphthalene => 1-Naphthaldehyde. 1-Hydroxymethylnaphthalene + NAD+ <=> 1-Naphthaldehyde + NADH + H+ (R06917, EC 1.1.1.1). Catalysed by acetaldehyde dehydrogenase / alcohol dehydrogenase: Dtox_1709; alcohol dehydrogenase: Dtox_2962.
  (2-Naphthyl)methanol => 2-Naphthaldehyde. (2-Naphthyl)methanol + NAD+ <=> 2-Naphthaldehyde + NADH + H+ (R06927, EC 1.1.1.1). Catalysed by acetaldehyde dehydrogenase / alcohol dehydrogenase: Dtox_1709; alcohol dehydrogenase: Dtox_2962.
